A KEGG organism pathway
Organism: Bacillus cereus 03BB102 (Prokaryotes > Bacteria > Bacilli > Bacillus)
The steps and any description are KEGG's general ones. This genome's genes are matched to them by orthology.

Reaction sequence 1:
1. Pyruvate => (S)-2-Acetolactate. (S)-2-Acetolactate + CO2 <=> 2 Pyruvate (R00226, EC 2.2.1.6). Catalysed by acetolactate synthase I/II/III large subunit: ilvB (BCA_1452), alsS (BCA_0923), ilvB2 (BCA_1856); acetolactate synthase I/III small subunit: ilvN (BCA_1453), BCA_1857.
2. (S)-2-Acetolactate <=> 3-Hydroxy-3-methyl-2-oxobutanoic acid (R05071, EC 1.1.1.86). Catalysed by ketol-acid reductoisomerase: ilvC1 (BCA_1454), ilvC2 (BCA_1858).
3. 3-Hydroxy-3-methyl-2-oxobutanoic acid <=> (R)-2,3-Dihydroxy-3-methylbutanoate. (R)-2,3-Dihydroxy-3-methylbutanoate + NADP+ <=> 3-Hydroxy-3-methyl-2-oxobutanoic acid + NADPH + H+ (R04440, EC 1.1.1.86). Catalysed by ketol-acid reductoisomerase: ilvC1, ilvC2.
Alternative to steps 2-3: (S)-2-Acetolactate => (R)-2,3-Dihydroxy-3-methylbutanoate. (R)-2,3-Dihydroxy-3-methylbutanoate + NADP+ <=> (S)-2-Acetolactate + NADPH + H+ (R04439, EC 1.1.1.86). Catalysed by ketol-acid reductoisomerase: ilvC1, ilvC2.
4. (R)-2,3-Dihydroxy-3-methylbutanoate => 3-Methyl-2-oxobutanoic acid. (R)-2,3-Dihydroxy-3-methylbutanoate <=> 3-Methyl-2-oxobutanoic acid + H2O (R04441, EC 4.2.1.9). Catalysed by dihydroxy-acid dehydratase: ilvD (BCA_1859).
5. 3-Methyl-2-oxobutanoic acid => L-Valine. L-Valine + 2-Oxoglutarate <=> 3-Methyl-2-oxobutanoic acid + L-Glutamate (R01214, EC 2.6.1.42). Catalysed by branched-chain amino acid aminotransferase: ilvE1 (BCA_1451), ilvE2 (BCA_1855).
6. New starting compound: 2-Oxobutanoate => (S)-2-Aceto-2-hydroxybutanoate. Pyruvate + 2-Oxobutanoate <=> (S)-2-Aceto-2-hydroxybutanoate + CO2 (R08648, EC 2.2.1.6). Catalysed by acetolactate synthase I/II/III large subunit: ilvB, alsS, ilvB2; acetolactate synthase I/III small subunit: ilvN, BCA_1857.
7. (S)-2-Aceto-2-hydroxybutanoate <=> (R)-3-Hydroxy-3-methyl-2-oxopentanoate (R05069, EC 1.1.1.86). Catalysed by ketol-acid reductoisomerase: ilvC1, ilvC2.
8. (R)-3-Hydroxy-3-methyl-2-oxopentanoate <=> (R)-2,3-Dihydroxy-3-methylpentanoate. (R)-2,3-Dihydroxy-3-methylpentanoate + NADP+ <=> (R)-3-Hydroxy-3-methyl-2-oxopentanoate + NADPH + H+ (R05068, EC 1.1.1.86). Catalysed by ketol-acid reductoisomerase: ilvC1, ilvC2.
9. (R)-2,3-Dihydroxy-3-methylpentanoate => (S)-3-Methyl-2-oxopentanoic acid. (R)-2,3-Dihydroxy-3-methylpentanoate <=> (S)-3-Methyl-2-oxopentanoic acid + H2O (R05070, EC 4.2.1.9). Catalysed by dihydroxy-acid dehydratase: ilvD.
10. (S)-3-Methyl-2-oxopentanoic acid => L-Isoleucine. L-Isoleucine + 2-Oxoglutarate <=> (S)-3-Methyl-2-oxopentanoic acid + L-Glutamate (R02199, EC 2.6.1.42). Catalysed by branched-chain amino acid aminotransferase: ilvE1, ilvE2.

Reaction sequence 2:
1. 3-Methyl-2-oxobutanoic acid + Acetyl-CoA => alpha-Isopropylmalate. alpha-Isopropylmalate + CoA <=> Acetyl-CoA + 3-Methyl-2-oxobutanoic acid + H2O (R01213, EC 2.3.3.13). Catalysed by 2-isopropylmalate synthase: leuA (BCA_1455).
2. alpha-Isopropylmalate <=> (2R,3S)-3-Isopropylmalate. alpha-Isopropylmalate <=> 2-Isopropylmaleate + H2O (R03968, EC 4.2.1.33). Catalysed by 3-isopropylmalate/(R)-2-methylmalate dehydratase large subunit: leuC (BCA_1457); 3-isopropylmalate/(R)-2-methylmalate dehydratase small subunit: leuD (BCA_1458). Then: (2R,3S)-3-Isopropylmalate <=> 2-Isopropylmaleate + H2O (R04001, EC 4.2.1.33). Catalysed by 3-isopropylmalate/(R)-2-methylmalate dehydratase large subunit: leuC; 3-isopropylmalate/(R)-2-methylmalate dehydratase small subunit: leuD.
3. (2R,3S)-3-Isopropylmalate => 4-Methyl-2-oxopentanoate. (2R,3S)-3-Isopropylmalate + NAD+ <=> (2S)-2-Isopropyl-3-oxosuccinate + NADH + H+ (R04426, EC 1.1.1.85). Catalysed by 3-isopropylmalate dehydrogenase: leuB (BCA_1456). Then: 4-Methyl-2-oxopentanoate + CO2 <=> (2S)-2-Isopropyl-3-oxosuccinate (R01652). Non-enzymatic.

Reaction sequence 3 (genes listed for only part of it):
1. Pyruvate => (R)-2-Methylmalate. Reaction R07399. No gene is listed for this step.
2. (R)-2-Methylmalate => 2-Methylmaleate. (R)-2-Methylmalate <=> 2-Methylmaleate + H2O (R03896, EC 4.2.1.35). Catalysed by 3-isopropylmalate/(R)-2-methylmalate dehydratase large subunit: leuC; 3-isopropylmalate/(R)-2-methylmalate dehydratase small subunit: leuD.
3. 2-Methylmaleate => D-erythro-3-Methylmalate. 2-Methylmaleate + H2O <=> D-erythro-3-Methylmalate (R03898, EC 4.2.1.35). Catalysed by 3-isopropylmalate/(R)-2-methylmalate dehydratase large subunit: leuC; 3-isopropylmalate/(R)-2-methylmalate dehydratase small subunit: leuD.
4. D-erythro-3-Methylmalate => 2-Oxobutanoate. 2-Oxobutanoate + CO2 + NADH + H+ <=> D-erythro-3-Methylmalate + NAD+ (R00994, EC 1.1.1.85). Catalysed by 3-isopropylmalate dehydrogenase: leuB.

Further reactions:
L-Threonine => 2-Oxobutanoate. L-Threonine <=> 2-Oxobutanoate + Ammonia (R00996, EC 4.3.1.19). Catalysed by threonine dehydratase: tdcB (BCA_2532), ilvA (BCA_1860).
3-Methyl-2-oxobutanoic acid => L-Valine. L-Valine + H2O + NAD+ <=> 3-Methyl-2-oxobutanoic acid + Ammonia + NADH + H+ (R01434, EC 1.4.1.9). Catalysed by leucine dehydrogenase: BCA_4274.
(S)-3-Methyl-2-oxopentanoic acid => L-Isoleucine. L-Isoleucine + NAD+ + H2O <=> (S)-3-Methyl-2-oxopentanoic acid + Ammonia + NADH + H+ (R02196, EC 1.4.1.9). Catalysed by leucine dehydrogenase: BCA_4274.
L-Leucine <=> 4-Methyl-2-oxopentanoate. L-Leucine + H2O + NAD+ <=> 4-Methyl-2-oxopentanoate + Ammonia + NADH + H+ (R01088, EC 1.4.1.9). Catalysed by leucine dehydrogenase: BCA_4274.
L-Leucine <=> 4-Methyl-2-oxopentanoate. L-Leucine + 2-Oxoglutarate <=> 4-Methyl-2-oxopentanoate + L-Glutamate (R01090, EC 2.6.1.42). Catalysed by branched-chain amino acid aminotransferase: ilvE1, ilvE2.

Name of this pathway: Valine, leucine and isoleucine biosynthesis - Bacillus cereus 03BB102
KEGG pathway bcx00290
Class: Metabolism > Amino acid metabolism

Modules complete in this genome:
Valine/isoleucine biosynthesis, pyruvate => valine / 2-oxobutanoate => isoleucine (M00019)
Isoleucine biosynthesis, threonine => 2-oxobutanoate => isoleucine (M00570)
Leucine biosynthesis, 2-oxoisovalerate => 2-oxoisocaproate (M00432)
